One subsystem of AGORA2 Helicobacter pylori GAM201Ai, a genome-scale metabolic model of Helicobacter pylori GAM201Ai, version 2.01: 8 reactions and 8 genes.
Reactions are grouped by the subsystem they have in other AGORA2 strains.

reaction | equation | compartment | EC | gene rule | PMID
Ferrochelatase, Cytosol | Fe2+ + Protoporphyrin -> 2 H+ + Protoheme | cytoplasm | - | HMPREF1403_RS03395 | -
glutamate-1-semialdehyde aminotransferase | L-Glutamate 1-semialdehyde <-> 5-Amino-4-oxopentanoate | cytoplasm | 5.4.3.8 | HMPREF1403_RS05400 | -
Porphobilinogen Synthase | 2 5-Amino-4-oxopentanoate -> 2 H2O + H+ + Porphobilinogen | cytoplasm | 4.2.1.24 | HMPREF1403_RS06880 | -
Hydroxymethylbilane Synthase | H2O + 4 Porphobilinogen -> Hydroxymethylbilane + 4 Ammonium | cytoplasm | 2.5.1.61, 4.3.1.8 | HMPREF1403_RS05055 | -
Uroporphyrinogen-Iii Synthase | Hydroxymethylbilane -> H2O + Uroporphyrinogen III | cytoplasm | 4.2.1.75 | WP_002207051.1 or HMPREF1403_RS04020 | -
Uroporphyrinogen Decarboxylase (Uroporphyrinogen Iii) | 4 H+ + Uroporphyrinogen III -> 4 CO2 + Coproporphyrinogen III | cytoplasm | 4.1.1.37 | HMPREF1403_RS02530 | -
Coproporphyrinogen Oxidase (O2 Required) | Coproporphyrinogen III + 2 H+ + O2 -> 2 CO2 + 2 H2O + Protoporphyrinogen IX | cytoplasm | 1.3.3.3 | HMPREF1403_RS04030 | -
uroporphyrinogen decarboxylase (uroporphyrinogen I) | UroporphyrinogenI + 4 H+ -> 4 CO2 + Coproporphyrinogen I | cytoplasm | 4.1.1.37 | HMPREF1403_RS02530 | -

Genes: HMPREF1403_RS04030, HMPREF1403_RS03395, HMPREF1403_RS05400, HMPREF1403_RS05055, HMPREF1403_RS06880, WP_002207051.1, HMPREF1403_RS04020, HMPREF1403_RS02530

Subsystem: Heme synthesis